Pathway: 2-Oxocarboxylic acid metabolism - Schaalia meyeri
KEGG pathway amy01210
Organism: Schaalia meyeri (Prokaryotes > Bacteria > Actinomycetota > Schaalia)
Genes are placed on KEGG's reference pathway by orthology. The organism may not use every step.
Class: Pathway map

2-Oxocarboxylic acids, also called 2-oxo acids and alpha-keto acids, are the most elementary set of metabolites that includes pyruvate (2-oxopropanoate), 2-oxobutanoate, oxaloacetate (2-oxosuccinate) and 2-oxoglutarate. This diagram illustrates the architecture of chain extension and modification reaction modules for 2-oxocarboxylic acids. The chain extension module RM001 is a tricarboxylic pathway where acetyl-CoA derived carbon is used to extend the chain length by one. The chain modification modules RM002 (including RM032) and RM033, together with a reductive amination step (RC00006 or RC00036), generate basic and branched-chain amino acids, respectively. The modification module RM030 is used in the biosynthesis of glucosinolates, a class of plant secondary metabolites, for conversion to oxime followed by addition of thio-glucose moiety. Furthermore, the chain extension from 2-oxoadipate to 2-oxosuberate is followed by coenzyme B biosynthesis in methonogenic archaea.

[Valine/isoleucine biosynthesis, pyruvate => valine / 2-oxobutanoate => isoleucine (module M00019, complete in this genome)]
1. Pyruvate => (S)-2-Acetolactate. (S)-2-Acetolactate + CO2 <=> 2 Pyruvate (R00226, EC 2.2.1.6). Catalysed by acetolactate synthase I/II/III large subunit: ADJ76_01830; acetolactate synthase I/III small subunit: ADJ76_01835.
2. (S)-2-Acetolactate <=> 3-Hydroxy-3-methyl-2-oxobutanoic acid (R05071, EC 1.1.1.86). Catalysed by ketol-acid reductoisomerase: ADJ76_01840.
3. 3-Hydroxy-3-methyl-2-oxobutanoic acid => (R)-2,3-Dihydroxy-3-methylbutanoate. (R)-2,3-Dihydroxy-3-methylbutanoate + NADP+ <=> 3-Hydroxy-3-methyl-2-oxobutanoic acid + NADPH + H+ (R04440, EC 1.1.1.86). Catalysed by ketol-acid reductoisomerase: ADJ76_01840.
  Alternative to steps 2-3: (S)-2-Acetolactate => (R)-2,3-Dihydroxy-3-methylbutanoate. (R)-2,3-Dihydroxy-3-methylbutanoate + NADP+ <=> (S)-2-Acetolactate + NADPH + H+ (R04439, EC 1.1.1.86). Catalysed by ketol-acid reductoisomerase: ADJ76_01840.
4. (R)-2,3-Dihydroxy-3-methylbutanoate => 3-Methyl-2-oxobutanoic acid. (R)-2,3-Dihydroxy-3-methylbutanoate <=> 3-Methyl-2-oxobutanoic acid + H2O (R04441, EC 4.2.1.9). Catalysed by dihydroxy-acid dehydratase: ADJ76_04640.
5. 3-Methyl-2-oxobutanoic acid <=> L-Valine. L-Valine + 2-Oxoglutarate <=> 3-Methyl-2-oxobutanoic acid + L-Glutamate (R01214, EC 2.6.1.42). Catalysed by branched-chain amino acid aminotransferase: ADJ76_04665.
6. New starting compound: 2-Oxobutanoate => (S)-2-Aceto-2-hydroxybutanoate. Pyruvate + 2-Oxobutanoate <=> (S)-2-Aceto-2-hydroxybutanoate + CO2 (R08648, EC 2.2.1.6). Catalysed by acetolactate synthase I/II/III large subunit: ADJ76_01830; acetolactate synthase I/III small subunit: ADJ76_01835.
7. (S)-2-Aceto-2-hydroxybutanoate <=> (R)-3-Hydroxy-3-methyl-2-oxopentanoate (R05069, EC 1.1.1.86). Catalysed by ketol-acid reductoisomerase: ADJ76_01840.
8. (R)-3-Hydroxy-3-methyl-2-oxopentanoate => (R)-2,3-Dihydroxy-3-methylpentanoate. (R)-2,3-Dihydroxy-3-methylpentanoate + NADP+ <=> (R)-3-Hydroxy-3-methyl-2-oxopentanoate + NADPH + H+ (R05068, EC 1.1.1.86). Catalysed by ketol-acid reductoisomerase: ADJ76_01840.
9. (R)-2,3-Dihydroxy-3-methylpentanoate => (S)-3-Methyl-2-oxopentanoic acid. (R)-2,3-Dihydroxy-3-methylpentanoate <=> (S)-3-Methyl-2-oxopentanoic acid + H2O (R05070, EC 4.2.1.9). Catalysed by dihydroxy-acid dehydratase: ADJ76_04640.
10. (S)-3-Methyl-2-oxopentanoic acid <=> L-Isoleucine. L-Isoleucine + 2-Oxoglutarate <=> (S)-3-Methyl-2-oxopentanoic acid + L-Glutamate (R02199, EC 2.6.1.42). Catalysed by branched-chain amino acid aminotransferase: ADJ76_04665.

[Further reactions]
  3-Methyl-2-oxobutanoic acid + Acetyl-CoA => alpha-Isopropylmalate. alpha-Isopropylmalate + CoA <=> Acetyl-CoA + 3-Methyl-2-oxobutanoic acid + H2O (R01213, EC 2.3.3.13). Catalysed by 2-isopropylmalate synthase: ADJ76_04795.
  L-Aspartate => 4-Phospho-L-aspartate. ATP + L-Aspartate <=> ADP + 4-Phospho-L-aspartate (R00480, EC 2.7.2.4). Catalysed by aspartate kinase: ADJ76_08480.
  4-Phospho-L-aspartate => L-Aspartate 4-semialdehyde. L-Aspartate 4-semialdehyde + Orthophosphate + NADP+ <=> 4-Phospho-L-aspartate + NADPH + H+ (R02291, EC 1.2.1.11). Catalysed by aspartate-semialdehyde dehydrogenase: ADJ76_08485.
  Links 2-Oxoglutarate + L-Phenylalanine and L-Glutamate + Phenylpyruvate. L-Phenylalanine + 2-Oxoglutarate <=> Phenylpyruvate + L-Glutamate (R00694, EC 2.6.1.1). Catalysed by aspartate aminotransferase: ADJ76_06035.
  Links 2-Oxoglutarate + L-Tyrosine and L-Glutamate + 3-(4-Hydroxyphenyl)pyruvate. L-Tyrosine + 2-Oxoglutarate <=> 3-(4-Hydroxyphenyl)pyruvate + L-Glutamate (R00734, EC 2.6.1.1). Catalysed by aspartate aminotransferase: ADJ76_06035.
  2-Oxoglutarate => Succinyl-CoA. 2-Oxoglutarate + CoA + NAD+ <=> Succinyl-CoA + CO2 + NADH + H+ (R08549, EC 1.2.1.105). Catalysed by dihydrolipoyl dehydrogenase: ADJ76_03385, ADJ76_05910; multifunctional 2-oxoglutarate metabolism enzyme: kgd (ADJ76_05070).
  2-Oxoadipate => Glutaryl-CoA. 2-Oxoadipate + CoA + NAD+ <=> Glutaryl-CoA + CO2 + NADH + H+ (R01933, EC 1.2.1.-). Catalysed by dihydrolipoyl dehydrogenase: ADJ76_03385, ADJ76_05910.
  2-Oxoadipate <=> L-2-Aminoadipate. L-2-Aminoadipate + 2-Oxoglutarate <=> 2-Oxoadipate + L-Glutamate (R01939, EC 2.6.1.39). Catalysed by 2-aminoadipate transaminase: ADJ76_07755.
  Pyruvate => Acetyl-CoA. Pyruvate + CoA + NAD+ <=> Acetyl-CoA + CO2 + NADH + H+ (R00209, EC 1.2.1.104). Catalysed by pyruvate dehydrogenase E1 component: ADJ76_03635; dihydrolipoyl dehydrogenase: ADJ76_03385, ADJ76_05910; pyruvate dehydrogenase E2 component (dihydrolipoyllysine-residue acetyltransferase): ADJ76_03390, ADJ76_05915.
  3-Methyl-2-oxobutanoic acid => 2-Methylpropanoyl-CoA. 3-Methyl-2-oxobutanoic acid + CoA + NAD+ <=> 2-Methylpropanoyl-CoA + CO2 + NADH + H+ (R01210, EC 1.2.1.25). Catalysed by dihydrolipoyl dehydrogenase: ADJ76_03385, ADJ76_05910; 2-oxoisovalerate dehydrogenase E1 component: ADJ76_05905.
  2-Oxobutanoate <=> (S)-2-Aminobutanoate. (S)-2-Aminobutanoate + 2-Oxoglutarate <=> 2-Oxobutanoate + L-Glutamate (R10991, EC 2.6.1.42). Catalysed by branched-chain amino acid aminotransferase: ADJ76_04665.
  (S)-3-Methyl-2-oxopentanoic acid => (S)-2-Methylbutanoyl-CoA. (S)-3-Methyl-2-oxopentanoic acid + CoA + NAD+ <=> (S)-2-Methylbutanoyl-CoA + CO2 + NADH + H+ (R03171, EC 1.2.1.25). Catalysed by dihydrolipoyl dehydrogenase: ADJ76_03385, ADJ76_05910; 2-oxoisovalerate dehydrogenase E1 component: ADJ76_05905.
  Oxaloacetate <=> L-Aspartate. L-Aspartate + 2-Oxoglutarate <=> Oxaloacetate + L-Glutamate (R00355, EC 2.6.1.1). Catalysed by aspartate aminotransferase: ADJ76_06035.
  4-Methyl-2-oxopentanoate <=> L-Leucine. L-Leucine + 2-Oxoglutarate <=> 4-Methyl-2-oxopentanoate + L-Glutamate (R01090, EC 2.6.1.42). Catalysed by branched-chain amino acid aminotransferase: ADJ76_04665.
  4-Methyl-2-oxopentanoate => 3-Methylbutanoyl-CoA. 4-Methyl-2-oxopentanoate + CoA + NAD+ <=> 3-Methylbutanoyl-CoA + CO2 + NADH + H+ (R01651, EC 1.2.1.25). Catalysed by dihydrolipoyl dehydrogenase: ADJ76_03385, ADJ76_05910; 2-oxoisovalerate dehydrogenase E1 component: ADJ76_05905.
  L-Alanine <=> Pyruvate. L-Alanine + Glyoxylate <=> Pyruvate + Glycine (R00369, EC 2.6.1.-). Catalysed by 2-aminoadipate transaminase: ADJ76_07755.
  Links 2-Oxo-5-methylthiopentanoic acid and Homomethionine. 2-Oxo-5-methylthiopentanoic acid + L-Amino acid <=> Homomethionine + 2-Oxo acid (R08622, EC 2.6.1.-). Catalysed by branched-chain amino acid aminotransferase: ADJ76_04665.
  Links 2-Oxo-6-methylthiohexanoic acid and Dihomomethionine. 2-Oxo-6-methylthiohexanoic acid + L-Amino acid <=> Dihomomethionine + 2-Oxo acid (R08626, EC 2.6.1.-). Catalysed by branched-chain amino acid aminotransferase: ADJ76_04665.

[Modules complete in this genome]
  Valine/isoleucine biosynthesis, pyruvate => valine / 2-oxobutanoate => isoleucine (M00019)
  Citrate cycle, second carbon oxidation, 2-oxoglutarate => oxaloacetate (M00011)
  Pyruvate oxidation, pyruvate => acetyl-CoA (M00307)

[Related pathways]
  Citrate cycle (TCA cycle); Arginine biosynthesis; Alanine, aspartate and glutamate metabolism; Glycine, serine and threonine metabolism; Cysteine and methionine metabolism; Valine, leucine and isoleucine biosynthesis; Lysine biosynthesis; Pyruvate metabolism; Propanoate metabolism; Methane metabolism
